Glycolysis/gluconeogenesis in Rhizobium leguminosarum bv phaseoli 4292
Subsystem of AGORA2 Rhizobium leguminosarum bv phaseoli 4292, a genome-scale metabolic model of Rhizobium leguminosarum bv phaseoli 4292, version 2.01. It holds 25 reactions and 50 genes.

1. alcohol dehydrogenase (ethanol), EC 1.1.1.1, 1.1.1.71
   Ethanol + NAD+ <=> Acetaldehyde + H+ + NADH  (cytosol)
   Genes: RLEG18_RS0134875 or RLEG18_RS0110200 or RLEG18_RS0112925 or RLEG18_RS0130565 or RLEG18_RS0127375 or RLEG18_RS0100730 or RLEG18_RS0124330 or RLEG18_RS0134775 or RLEG18_RS0101360 or RLEG18_RS0110885 or RLEG18_RS0108150 or RLEG18_RS0121360

2. Aldehyde Dehydrogenase (Acetaldehyde, NAD), EC 1.2.1.3, 1.2.1.5
   Acetaldehyde + H2O + NAD+ => Acetate + 2 H+ + NADH  (cytosol)
   Genes: RLEG18_RS0115455 or RLEG18_RS0127985 or RLEG18_RS0124505 or RLEG18_RS0131910 or RLEG18_RS0126085 or RLEG18_RS0128260 or RLEG18_RS0107825 or RLEG18_RS0110890

3. Acetyl Coenzyme A Synthetase, EC 6.2.1.1
   Acetate + ATP + CoA => Acetyl-CoA + AMP + Diphosphate  (cytosol)
   Genes: RLEG18_RS0117975 or RLEG18_RS0115790 or RLEG18_RS0117990

4. pyruvate dehydrogenase (dihydrolipoamide) reversible, EC 2.3.1.12
   S-Acetyldihydrolipoamide + CoA <=> Acetyl-CoA + dihydrolipoamide  (cytosol)
   Genes: RLEG18_RS0105485

5. pyruvate dehydrogenase (dihydrolipoamide dehydrogenase), EC 1.8.1.4
   dihydrolipoamide + NAD+ => H+ + lipoamide + NADH  (cytosol)
   Genes: RLEG18_RS0132195 or RLEG18_RS0116450 or RLEG18_RS0105500

6. aldehyde dehydrogenase D glyceraldehyde NAD
   D-Glyceraldehyde + H2O + NAD+ => D-glycerate + 2 H+ + NADH  (cytosol)
   Genes: RLEG18_RS0131910 or RLEG18_RS0126085 or RLEG18_RS0127985 or RLEG18_RS0124505 or RLEG18_RS0115455 or RLEG18_RS0110890 or RLEG18_RS0107825 or RLEG18_RS0128260

7. Enolase, EC 4.2.1.11
   D-Glycerate 2-phosphate <=> H2O + Phosphoenolpyruvate  (cytosol)
   Genes: RLEG18_RS0121345 or RLEG18_RS0105465

8. Pyruvate Kinase, EC 2.7.1.40
   ADP + H+ + Phosphoenolpyruvate => ATP + Pyruvate  (cytosol)
   Genes: RLEG18_RS0114380 or RLEG18_RS0123205

9. L-Lactate Dehydrogenase, EC 1.1.1.27
   L-lactate + NAD+ <=> H+ + NADH + Pyruvate  (cytosol)
   Genes: RLEG18_RS0112235 or RLEG18_RS0124115 or RLEG18_RS0120315

10. Pyruvate,phosphate dikinase., EC 2.7.9.1
   ATP + phosphate + Pyruvate => AMP + H+ + Phosphoenolpyruvate + Diphosphate  (cytosol)
   Genes: RLEG18_RS0100005

11. Fructose-Bisphosphate Aldolase, EC 4.1.2.13
   D-Fructose 1,6-bisphosphate <=> Dihydroxyacetone phosphate + Glyceraldehyde 3-phosphate  (cytosol)
   Genes: RLEG18_RS0126465 or RLEG18_RS0114115

12. Triose-Phosphate Isomerase, EC 5.3.1.1
   Dihydroxyacetone phosphate <=> Glyceraldehyde 3-phosphate  (cytosol)
   Genes: RLEG18_RS0101825 or (RLEG18_RS0106605 or RLEG18_RS0126395)

13. Glyceraldehyde-3-Phosphate Dehydrogenase, EC 1.2.1.12, 1.2.1.59
   Glyceraldehyde 3-phosphate + NAD+ + phosphate <=> 3-Phospho-D-glyceroyl phosphate + H+ + NADH  (cytosol)
   Genes: RLEG18_RS0114090

14. Acylphosphatase, EC 3.6.1.7
   3-Phospho-D-glyceroyl phosphate + H2O => 3-Phospho-D-glycerate + H+ + phosphate  (cytosol)
   Genes: RLEG18_RS0107565

15. Phosphoglycerate Kinase, EC 2.7.2.3
   3-Phospho-D-glycerate + ATP <=> 3-Phospho-D-glyceroyl phosphate + ADP  (cytosol)
   Genes: RLEG18_RS0114110

16. D-Glyceraldehyde-3-phosphate:NADP+ oxidoreductase(phosphorylating), EC 1.2.1.13, 1.2.1.59
   Glyceraldehyde 3-phosphate + NADP+ + phosphate <=> 3-Phospho-D-glyceroyl phosphate + H+ + NADPH  (cytosol)
   Genes: RLEG18_RS0114090

17. Phosphoglycerate Mutase, EC 5.4.2.1, 5.4.2.11, 5.4.2.12
   D-Glycerate 2-phosphate <=> 3-Phospho-D-glycerate  (cytosol)
   Genes: RLEG18_RS0118990 or RLEG18_RS0134850

18. aldose 1-epimerase (glucose), reversible, EC 5.1.3.3
   beta D-glucose <=> D-glucose  (cytosol)
   Genes: RLEG18_RS0117395

19. Hexokinase (D-Glucose:ATP), EC 2.7.1.1, 2.7.1.2
   ATP + D-glucose => ADP + D-Glucose 6-phosphate + H+  (cytosol)
   Genes: RLEG18_RS0119005

20. alpha-D-Glucose 6-phosphate ketol-isomerase, EC 5.3.1.9
   D-Glucose 6-phosphate <=> beta-D-glucose 6-phosphate  (cytosol)
   Genes: RLEG18_RS0120640

21. beta-D-Glucose 6-phosphate ketol-isomerase, EC 5.3.1.9
   beta-D-glucose 6-phosphate <=> D-Fructose 6-phosphate  (cytosol)
   Genes: RLEG18_RS0120640

22. Glucose-6-Phosphate Isomerase, EC 5.3.1.9
   D-Glucose 6-phosphate <=> D-Fructose 6-phosphate  (cytosol)
   Genes: RLEG18_RS0120640

23. Phosphoglucomutase, EC 5.4.2.2, 5.4.2.5, 5.4.2.8
   D-Glucose 1-phosphate <=> D-Glucose 6-phosphate  (cytosol)
   Genes: RLEG18_RS0114695

24. glucose-1-phosphate adenylyltransferase, EC 2.7.7.27
   ATP + D-Glucose 1-phosphate + H+ => ADP alpha-D-glucoside(2-) + Diphosphate  (cytosol)
   Genes: unknown gene and RLEG18_RS0114685

25. ATPD-glucose 6-phosphotransferase, EC 2.7.1.1
   ATP + beta D-glucose => ADP + beta-D-glucose 6-phosphate + H+  (cytosol)
   Genes: RLEG18_RS0119005